# Cardiolipin Biosynthesis CL(10:0/14:0/i-20:0/21:0) (SMP0177775, PW179467)

Organism: Homo sapiens
Category: Metabolic

## Summary
Cardiolipin (CL) is an important component of the inner mitochondrial membrane where it constitutes about 20% of the total lipid composition. It is essential for the optimal function of numerous enzymes that are involved in mitochondrial energy metabolism (Wikipedia). Cardiolipin biosynthesis occurs mainly in the mitochondria, but there also exists an alternative synthesis route for CDP-diacylglycerol that takes place in the endoplasmic reticulum. This second route may supplement this pathway. All membrane-localized enzymes are coloured dark green in the image. First, dihydroxyacetone phosphate (or glycerone phosphate) from glycolysis is used by the cytosolic enzyme glycerol-3-phosphate dehydrogenase [NAD(+)] to synthesize sn-glycerol 3-phosphate. Second, the mitochondrial outer membrane enzyme glycerol-3-phosphate acyltransferase esterifies an acyl-group to the sn-1 position of sn-glycerol 3-phosphate to form 1-acyl-sn-glycerol 3-phosphate (lysophosphatidic acid or LPA). Third, the enzyme 1-acyl-sn-glycerol-3-phosphate acyltransferase converts LPA into phosphatidic acid (PA or 1,2-diacyl-sn-glycerol 3-phosphate) by esterifying an acyl-group to the sn-2 position of the glycerol backbone. PA is then transferred to the inner mitochondrial membrane to continue cardiolipin synthesis. Fourth, magnesium-dependent phosphatidate cytidylyltransferase catalyzes the conversion of PA into CDP-diacylglycerol. Fifth, CDP-diacylglycerol--glycerol-3-phosphate 3-phosphatidyltransferase synthesizes phosphatidylglycerophosphate (PGP). Sixth, phosphatidylglycerophosphatase and protein-tyrosine phosphatase dephosphorylates PGP to form phosphatidylglycerol (PG). Last, cardiolipin synthase catalyzes the synthesis of cardiolipin by transferring a phosphatidyl group from a second CDP-diacylglycerol to PG. It requires a divalent metal cation cofactor.

## References
PMID 16678169, PMID 21173190, PMID 22409430, PMID 16460752, PMID 24549054, PMID 7772607, PMID 14702039, PMID 17974005